# Protein export - Chlamydia trachomatis L2b/LST
KEGG pathway ctrl03060
Organism: Chlamydia trachomatis L2b/LST (Prokaryotes > Bacteria > Chlamydiota > Chlamydia)
Derived from the reference map by orthology, which does not show that the pathway is active here.
Class: Genetic Information Processing > Folding, sorting and degradation

[Genes]
L2BLST_00536: preprotein translocase subunit SecY [K03076]
L2BLST_00326: preprotein translocase subunit SecE [K03073]
L2BLST_00363: preprotein translocase subunit SecG [K03075]
L2BLST_00467: bifunctional preprotein translocase subunit SecD/SecF [K12257]
L2BLST_00785: preprotein translocase subunit YajC [K03210]
L2BLST_00256: putative inner membrane protein translocase component YidC [K03217]
L2BLST_00740: preprotein translocase subunit SecA [K03070; EC 7.4.2.8]
L2BLST_00027: signal recognition particle protein [K03106; EC 3.6.5.4]
L2BLST_00873: signal recognition particle-docking protein FtsY [K03110]
L2BLST_00022: signal peptidase I [K03100; EC 3.4.21.89]
L2BLST_00422: lipoprotein signal peptidase [K03101; EC 3.4.23.36]
